One subsystem of Male whole body metabolic reconstruction, Harvetta. (Digital-Metabolic-Twin-Centre/gpuGEM), a genome-scale metabolic model of Homo sapiens: 1912 reactions and 110 genes (part 4 of 8).

reaction | equation | compartment | EC | gene rule | PMID
"Deoxycytidine Kinase, Mitochondrial (ATP)" | ATP + Deoxycytidine <=> Hydrogen Ion + ADP + dCMP | mitochondrion | 2.7.1.145, 2.7.1.213, 2.7.1.74 | - | -
ATP Diphosphohydrolase | 2 H2O + ATP => 2 Hydrogen Ion + 2 Phosphate + AMP | extracellular space | 3.6.1.5 | ENTPD2 or ENTPD2 or ENTPD1 or ENTPD3 or ENTPD6 or ENTPD5 | -
"Cytidylate Kinase (CMP), Mitochondrial" | ATP + Cytidine monophosphate <=> ADP + CDP | mitochondrion | 2.7.4.14, 2.7.4.25 | CMPK2 | -
"Nucleoside-Diphosphate Kinase (ATP:CDP), Mitochondrial" | ATP + CDP <=> ADP + Cytidine triphosphate | mitochondrion | 2.7.4.6 | NME4 or NME6 | -
Deoxyuridine Kinase (ATP:Deoxyuridine) | ATP + Deoxyuridine => Hydrogen Ion + ADP + dUMP | cytosol | 2.7.1.145, 2.7.1.21 | TK1 or TK2 | -
Thymidylate Synthase | "5,10-Methylene-THF" + dUMP => Dihydrofolic acid + 5-Thymidylic acid | cytosol | 2.1.1.45 | TYMS | -
"Nucleoside-Diphosphatase (UDP), Endoplasmic Reticulum" | H2O + Uridine 5'-diphosphate => Hydrogen Ion + Phosphate + Uridine 5'-monophosphate | endoplasmic reticulum | 3.6.1.5, 3.6.1.6 | CANT1 or ENTPD5 or ENTPD4 | -
"Nucleoside-Diphosphatase (UDP), Golgi Apparatus" | Uridine 5'-diphosphate + H2O => Hydrogen Ion + Phosphate + Uridine 5'-monophosphate | Golgi apparatus | 3.6.1.5, 3.6.1.6 | ENTPD4 | -
"Nucleoside-Diphosphate Kinase (ATP:GDP), Mitochondrial" | ATP + Guanosine diphosphate <=> ADP + Guanosine triphosphate | mitochondrion | 2.7.4.6 | NME4 or NME6 | -
"Nucleoside-Diphosphate Kinase (ATP:dTDP), Mitochondrial" | ATP + dTDP => ADP + Thymidine 5'-triphosphate | mitochondrion | 2.7.4.6 | NME4 | -
"5'-Nucleotidase (AMP), Extracellular" | H2O + AMP => Adenosine + Phosphate | extracellular space | 3.1.3.5 | NT5E or NT5C | -
Adenylate Kinase | ATP + AMP <=> 2 ADP | cytosol | 2.7.4.3 | AK4 or AK4 or AK2 or AK2 or AK2 or AK4 | -
"3', 5'-Bisphosphate Nucleotidase" | H2O + "Adenosine 3',5'-diphosphate" => Phosphate + AMP | cytosol | 3.1.3.7, 3.1.3.97 | BPNT1 | -
Deoxyuridine Phosphorylase | Phosphate + Deoxyuridine <=> Deoxyribose 1-phosphate + Uracil | cytosol | 2.4.2.1, 2.4.2.2, 2.4.2.3, 2.4.2.4 | PNP or UPP2 | -
IMP Dehydrogenase | H2O + NAD + Inosinic acid => Hydrogen Ion + NADH + Xanthylic acid | cytosol | 1.1.1.205 | IMPDH1 or IMPDH2 or IMPDH1 | -
5'-Nucleotidase (XMP) | H2O + Xanthylic acid => Phosphate + Xanthosine | cytosol | 3.1.3.5 | NT5C2 or NT5C or NT5C1B or NT5C1B or NT5C1A or NT5C3A or NT5E | -
GMP Synthase | H2O + ATP + L-Glutamine + Xanthylic acid => 2 Hydrogen Ion + L-Glutamic acid + AMP + Pyrophosphate + Guanosine monophosphate | cytosol | 6.3.5.2 | GMPS | -
Nucleoside-Diphosphate Kinase (ATP:dTDP) | ATP + dTDP <=> ADP + Thymidine 5'-triphosphate | cytosol | 2.7.4.6 | NME4 | -
Nucleoside-Diphosphate Kinase (ATP:IDP) | ATP + IDP <=> ADP + Inosine triphosphate | cytosol | 2.7.4.6 | (NME2 and NME1) or (NME1 and NME2) | -
Adenosine Kinase | ATP + Adenosine => Hydrogen Ion + ADP + AMP | cytosol | 2.7.1.20, 2.7.1.74 | - | -
"Adenylate Kinase, Mitochondrial" | ATP + AMP <=> 2 ADP | mitochondrion | 2.7.4.3 | AK4 or AK4 or AK2 or AK2 or AK2 or AK4 | -
Adenylate Cyclase | ATP => Pyrophosphate + Cyclic AMP | cytosol | 4.6.1.1 | ADCY6 or ADCY10 or ADCY3 or ADCY6 or ADCY8 or ADCY2 or ADCY7 or ADCY1 or ADCY4 or ADCY9 or ADCY5 | -
"3', 5'-Cyclic-Nucleotide Phosphodiesterase" | H2O + Cyclic AMP => Hydrogen Ion + AMP | cytosol | 3.1.4.17, 3.1.4.53 | PDE3A or PDE4B or PDE8A or PDE1B or PDE7A or PDE4C or PDE7A or PDE1C or PDE4D or PDE1A or PDE3B or PDE8A or PDE10A or PDE8A or PDE3B or PDE4A or PDE2A or PDE1A or PDE8A or PDE8A or PDE7B or PDE11A or PDE8B | -
Sulfate Adenylyltransferase | Hydrogen Ion + ATP + Sulfate => Pyrophosphate + Adenosine phosphosulfate | cytosol | 2.7.7.4 | PAPSS2 or PAPSS1 | -
Adenylyl-Sulfate Kinase | ATP + Adenosine phosphosulfate => Hydrogen Ion + ADP + Phosphoadenosine phosphosulfate | cytosol | 2.7.1.25 | PAPSS2 or PAPSS1 | -
Thioredoxin Reductase (NADPH) | Hydrogen Ion + NADPH + Oxidized Thioredoxin => NADP + Reduced Thioredoxin | cytosol | 1.6.4.5, 1.8.1.9 | TXNRD1 or TXNRD1 or TXNRD1 or TXNRD1 | -
2-Deoxyadenosine 5-Diphosphate:Oxidized-Thioredoxin 2-Oxidoreductase | H2O + dCTP + Oxidized Thioredoxin <=> Cytidine triphosphate + Reduced Thioredoxin | cytosol | 1.17.4.1 | RRM2B and RRM1 and RRM2 | -
Nucleoside-Diphosphate Kinase (ATP:CDP) | ATP + CDP <=> ADP + Cytidine triphosphate | cytosol | 2.7.4.6 | NME4 or NME6 | -
Cytidylate Kinase (dCMP) | Cytidine triphosphate + dCMP <=> CDP + dCDP | cytosol | 2.7.4.14 | CMPK1 | -
Cytidylate Kinase (CMP) (GTP) | Guanosine triphosphate + Cytidine monophosphate <=> Guanosine diphosphate + CDP | cytosol | - | AK5 or AK5 | -
"Cytidylate Kinase (CMP, UTP)" | Cytidine monophosphate + Uridine triphosphate <=> Uridine 5'-diphosphate + CDP | cytosol | - | CMPK1 | -
Ribonucleoside-Diphosphate Reductase (CDP) | CDP + Reduced Thioredoxin => H2O + dCDP + Oxidized Thioredoxin | cytosol | 1.17.4.1 | (RRM1 and RRM2) or RRM2B | -
"Cytidylate Kinase (dCMP, dGTP)" | dGTP + dCMP <=> dGDP + dCDP | cytosol | - | CMPK1 | -
Nucleoside-Diphosphatase (dCDP) | H2O + dCDP => Hydrogen Ion + Phosphate + dCMP | cytosol | 3.6.1.12, 3.6.1.6 | DCTPP1 | -
DUTP:Cytidine 5-Phosphotransferase | Cytidine + Deoxyuridine triphosphate <=> Hydrogen Ion + Cytidine monophosphate + dUDP | cytosol | 2.7.1.48 | UCK1 or UCK2 | -
Cytidylate Kinase (CMP) | ATP + Cytidine monophosphate <=> ADP + CDP | cytosol | 2.7.4.14, 2.7.4.25 | CMPK1 | -
Nucleoside-Diphosphatase (dUDP) | H2O + dUDP => Hydrogen Ion + Phosphate + dUMP | cytosol | 3.6.1.23 | DTYMK | -
ATP:dUMP Phosphotransferase | ATP + dUMP <=> ADP + dUDP | cytosol | 3.2.1.18 | - | -
Nucleoside-Diphosphate Kinase (ATP:dUDP) | ATP + dUDP <=> ADP + Deoxyuridine triphosphate | cytosol | 2.7.4.6 | NME4 or NME6 | -
2-Deoxyadenosine 5-Diphosphate:Oxidized-Thioredoxin 2-Oxidoreductase | H2O + Deoxyuridine triphosphate + Oxidized Thioredoxin <=> Uridine triphosphate + Reduced Thioredoxin | cytosol | 1.17.4.1 | RRM2B and RRM1 and RRM2 | -
Ribonucleoside-Diphosphate Reductase (ADP) | ADP + Reduced Thioredoxin => H2O + dADP + Oxidized Thioredoxin | cytosol | 1.17.4.1 | (RRM1 and RRM2) or RRM2B | -
Nucleoside-Diphosphate Kinase (ATP:dADP) | ATP + dADP <=> ADP + Deoxyadenosine triphosphate | cytosol | 2.7.4.6 | NME4 or NME6 | -
Ribonucleoside-Diphosphate Reductase (GDP) | Guanosine diphosphate + Reduced Thioredoxin => H2O + dGDP + Oxidized Thioredoxin | cytosol | 1.17.4.1 | (RRM1 and RRM2) or RRM2B | -
Nucleoside-Diphosphate Kinase (ATP:dGDP) | ATP + dGDP <=> ADP + dGTP | cytosol | 2.7.4.6 | NME4 or NME6 | -
Ribonucleoside-Diphosphate Reductase (UDP) | Uridine 5'-diphosphate + Reduced Thioredoxin => H2O + dUDP + Oxidized Thioredoxin | cytosol | 1.17.4.1 | (RRM1 and RRM2) or RRM2B | -
DUTP:Uridine 5-Phosphotransferase | Uridine + Deoxyuridine triphosphate <=> Hydrogen Ion + dUDP + Uridine 5'-monophosphate | cytosol | 2.7.1.48 | UCK1 or UCK2 or UCKL1 | -
UMP Kinase | ATP + Uridine 5'-monophosphate <=> ADP + Uridine 5'-diphosphate | cytosol | 2.7.4.14, 2.7.4.22, 2.7.4.4 | CMPK1 | -
Nucleoside-Diphosphate Kinase (ATP:UDP) | ATP + Uridine 5'-diphosphate <=> ADP + Uridine triphosphate | cytosol | 2.7.4.6 | (NME2 and NME1) or (NME1 and NME2) | -
CTP Synthase (NH3) | Ammonia + ATP + Uridine triphosphate => 2 Hydrogen Ion + ADP + Phosphate + Cytidine triphosphate | cytosol | 6.3.4.2 | CTPS1 or CTPS2 | -
Thymidylate Synthase | "5,10-Methylene-THF" + dUMP => Dihydrofolic acid + 5-Thymidylic acid | cytosol | 2.1.1.45 | TYMS | -
DTMP Kinase | ATP + 5-Thymidylic acid => ADP + dTDP | cytosol | 2.7.4.12, 2.7.4.13, 2.7.4.9 | DTYMK | -
Nucleoside-Diphosphate Kinase (ATP:dTDP) | ATP + dTDP <=> ADP + Thymidine 5'-triphosphate | cytosol | 2.7.4.6 | NME4 | -
Nucleoside-Diphosphate Kinase (ATP:dCDP) | ATP + dCDP <=> ADP + dCTP | cytosol | 2.7.4.6 | NME4 | -
Adentylate Kinase (GTP) | AMP + Guanosine triphosphate <=> ADP + Guanosine diphosphate | cytosol | 2.7.4.10, 2.7.4.4 | AK5 or AK5 | -
Guanylate Kinase (GMP:ATP) | ATP + Guanosine monophosphate <=> ADP + Guanosine diphosphate | cytosol | 2.7.4.8 | GUK1 | -
Nucleoside-Diphosphate Kinase (ATP:GDP) | ATP + Guanosine diphosphate <=> ADP + Guanosine triphosphate | cytosol | 2.7.4.6 | (NME3) or (NME2 and NME1) or (NME6) or (NME7) or (NME7) or (NME2 and NME1) | -
Guanylate Cyclase | Guanosine triphosphate => Cyclic GMP + Pyrophosphate | cytosol | 4.6.1.1, 4.6.1.2 | (GUCY1A2 and GUCY1B1) or NPR2 or (GUCY1A1 and GUCY1B2) or GUCY2F or NPR2 or GUCY2C or NPR1 or (GUCY1A2 and GUCY1B2) or GUCY2D or (GUCY1A1 and GUCY1B1) | -
"3', 5'-Cyclic-Nucleotide Phosphodiesterase" | H2O + Cyclic GMP => Hydrogen Ion + Guanosine monophosphate | cytosol | 3.1.4.17, 3.1.4.35 | (PDE3A) or (PDE6C) or (PDE9A) or (PDE11A) or (PDE9A) or (PDE1A) or (PDE9A) or (PDE9A) or (PDE5A) or (PDE10A) or (PDE9A) or (PDE6A and PDE6B and PDE6H) or (PDE3B) or (PDE9A) or (PDE9A) or (PDE1C) or (PDE1A) or (PDE2A) or (PDE9A) or (PDE1B) or (PDE9A) or (PDE9A) or (PDE9A) or (PDE5A) or (PDE9A) or (PDE9A) or (PDE9A) or (PDE9A) or (PDE3B) or (PDE5A) or (PDE9A) or (PDE6A and PDE6C and PDE6B and PDE6D and PDE6G) or (PDE9A) | -
Adenylosuccinate Synthase | L-Aspartic acid + Guanosine triphosphate + Inosinic acid => 2 Hydrogen Ion + Phosphate + Guanosine diphosphate + Adenylsuccinic acid | cytosol | 6.3.4.4 | ADSS2 or ADSS1 or ADSS1 | -
Adenylosuccinate Lyase | Adenylsuccinic acid => AMP + Fumaric acid | cytosol | 4.3.2.2 | ADSL or ADSL | -
ATP Diphosphohydrolase | 2 H2O + ATP => 2 Hydrogen Ion + 2 Phosphate + AMP | extracellular space | 3.6.1.5 | ENTPD2 or ENTPD2 or ENTPD1 or ENTPD3 or ENTPD6 or ENTPD5 | -
"Cytidine Kinase (ATP), Mitochondrial" | ATP + Cytidine => Hydrogen Ion + ADP + Cytidine monophosphate | mitochondrion | 2.7.1.213, 2.7.1.48 | - | -
"Cytidylate Kinase (CMP), Mitochondrial" | ATP + Cytidine monophosphate <=> ADP + CDP | mitochondrion | 2.7.4.14, 2.7.4.25 | CMPK2 | -
"Nucleoside-Diphosphate Kinase (ATP:CDP), Mitochondrial" | ATP + CDP <=> ADP + Cytidine triphosphate | mitochondrion | 2.7.4.6 | NME4 or NME6 | -
"Deoxycytidine Kinase, Mitochondrial (ATP)" | ATP + Deoxycytidine <=> Hydrogen Ion + ADP + dCMP | mitochondrion | 2.7.1.145, 2.7.1.213, 2.7.1.74 | - | -
"Nucleoside-Diphosphatase (UDP), Golgi Apparatus" | Uridine 5'-diphosphate + H2O => Hydrogen Ion + Phosphate + Uridine 5'-monophosphate | Golgi apparatus | 3.6.1.5, 3.6.1.6 | ENTPD4 | -
"5'-Nucleotidase (AMP), Extracellular" | H2O + AMP => Adenosine + Phosphate | extracellular space | 3.1.3.5 | NT5E or NT5C | -
Adenylate Kinase | ATP + AMP <=> 2 ADP | cytosol | 2.7.4.3 | AK4 or AK4 or AK2 or AK2 or AK2 or AK4 | -
"3', 5'-Bisphosphate Nucleotidase" | H2O + "Adenosine 3',5'-diphosphate" => Phosphate + AMP | cytosol | 3.1.3.7, 3.1.3.97 | BPNT1 | -
IMP Dehydrogenase | H2O + NAD + Inosinic acid => Hydrogen Ion + NADH + Xanthylic acid | cytosol | 1.1.1.205 | IMPDH1 or IMPDH2 or IMPDH1 | -
GMP Synthase | H2O + ATP + L-Glutamine + Xanthylic acid => 2 Hydrogen Ion + L-Glutamic acid + AMP + Pyrophosphate + Guanosine monophosphate | cytosol | 6.3.5.2 | GMPS | -
Nucleoside-Diphosphate Kinase (ATP:IDP) | ATP + IDP <=> ADP + Inosine triphosphate | cytosol | 2.7.4.6 | (NME2 and NME1) or (NME1 and NME2) | -
Thymidine Kinase (ATP:Thymidine) | ATP + Thymidine => Hydrogen Ion + ADP + 5-Thymidylic acid | cytosol | 2.7.1.145, 2.7.1.21 | TK2 | -
5'-Nucleotidase (AMP) | H2O + AMP => Phosphate + Adenosine | cytosol | 3.1.3.5 | NT5E or NT5C | -
Purine-Nucleoside Phosphorylase (Adenosine) | Phosphate + Adenosine <=> Adenine + Ribose 1-phosphate | cytosol | 2.4.2.1 | PNP | -
Adenosine Kinase | ATP + Adenosine => Hydrogen Ion + ADP + AMP | cytosol | 2.7.1.20, 2.7.1.74 | - | -
"Adenylate Kinase, Mitochondrial" | ATP + AMP <=> 2 ADP | mitochondrion | 2.7.4.3 | AK4 or AK4 or AK2 or AK2 or AK2 or AK4 | -
Adenylate Cyclase | ATP => Pyrophosphate + Cyclic AMP | cytosol | 4.6.1.1 | ADCY6 or ADCY10 or ADCY3 or ADCY6 or ADCY8 or ADCY2 or ADCY7 or ADCY1 or ADCY4 or ADCY9 or ADCY5 | -
"3', 5'-Cyclic-Nucleotide Phosphodiesterase" | H2O + Cyclic AMP => Hydrogen Ion + AMP | cytosol | 3.1.4.17, 3.1.4.53 | PDE3A or PDE4B or PDE8A or PDE1B or PDE7A or PDE4C or PDE7A or PDE1C or PDE4D or PDE1A or PDE3B or PDE8A or PDE10A or PDE8A or PDE3B or PDE4A or PDE2A or PDE1A or PDE8A or PDE8A or PDE7B or PDE11A or PDE8B | -
Adenosine Monophosphate Deaminase | H2O + Hydrogen Ion + AMP => Ammonia + Inosinic acid | cytosol | 3.5.4.17, 3.5.4.6 | AMPD2 or AMPD1 or AMPD2 or AMPD3 or AMPD2 | -
Adenylosuccinate Synthase | L-Aspartic acid + Guanosine triphosphate + Inosinic acid => 2 Hydrogen Ion + Phosphate + Guanosine diphosphate + Adenylsuccinic acid | cytosol | 6.3.4.4 | ADSS2 or ADSS1 or ADSS1 | -
Adenylosuccinate Lyase | Adenylsuccinic acid => AMP + Fumaric acid | cytosol | 4.3.2.2 | ADSL or ADSL | -
Adentylate Kinase (GTP) | AMP + Guanosine triphosphate <=> ADP + Guanosine diphosphate | cytosol | 2.7.4.10, 2.7.4.4 | AK5 or AK5 | -
Cytidylate Kinase (CMP) (GTP) | Guanosine triphosphate + Cytidine monophosphate <=> Guanosine diphosphate + CDP | cytosol | - | AK5 or AK5 | -
Cytidylate Kinase (dCMP) | Cytidine triphosphate + dCMP <=> CDP + dCDP | cytosol | 2.7.4.14 | CMPK1 | -
Ribonucleoside-Diphosphate Reductase (CDP) | CDP + Reduced Thioredoxin => H2O + dCDP + Oxidized Thioredoxin | cytosol | 1.17.4.1 | (RRM1 and RRM2) or RRM2B | -
"Cytidylate Kinase (dCMP, dATP)" | Deoxyadenosine triphosphate + dCMP <=> dADP + dCDP | cytosol | - | CMPK1 | -
Nucleoside-Diphosphatase (dCDP) | H2O + dCDP => Hydrogen Ion + Phosphate + dCMP | cytosol | 3.6.1.12, 3.6.1.6 | DCTPP1 | -
"Cytidylate Kinase (dCMP, dGTP)" | dCMP + dGTP <=> dCDP + dGDP | cytosol | - | CMPK1 | -
Nucleoside-Diphosphate Kinase (ATP:dCDP) | ATP + dCDP <=> ADP + dCTP | cytosol | 2.7.4.6 | NME4 | -
2-Deoxyadenosine 5-Diphosphate:Oxidized-Thioredoxin 2-Oxidoreductase | H2O + dCTP + Oxidized Thioredoxin <=> Cytidine triphosphate + Reduced Thioredoxin | cytosol | 1.17.4.1 | RRM2B and RRM1 and RRM2 | -
2-Deoxyadenosine 5-Diphosphate:Oxidized-Thioredoxin 2-Oxidoreductase | H2O + Deoxyuridine triphosphate + Oxidized Thioredoxin <=> Uridine triphosphate + Reduced Thioredoxin | cytosol | 1.17.4.1 | RRM2B and RRM1 and RRM2 | -
"Cytidylate Kinase (CMP, dGTP)" | Cytidine monophosphate + dGTP <=> CDP + dGDP | cytosol | - | CMPK1 | -
Sulfate Adenylyltransferase | Hydrogen Ion + ATP + Sulfate => Pyrophosphate + Adenosine phosphosulfate | cytosol | 2.7.7.4 | PAPSS2 or PAPSS1 | -
Adenylyl-Sulfate Kinase | ATP + Adenosine phosphosulfate => Hydrogen Ion + ADP + Phosphoadenosine phosphosulfate | cytosol | 2.7.1.25 | PAPSS2 or PAPSS1 | -
UMP Kinase (GTP) | Guanosine triphosphate + Uridine 5'-monophosphate <=> Uridine 5'-diphosphate + Guanosine diphosphate | cytosol | - | CMPK1 | -
Guanylate Kinase (GMP:ATP) | ATP + Guanosine monophosphate <=> ADP + Guanosine diphosphate | cytosol | 2.7.4.8 | GUK1 | -
Nucleoside-Diphosphate Kinase (ATP:GDP) | ATP + Guanosine diphosphate <=> ADP + Guanosine triphosphate | cytosol | 2.7.4.6 | (NME3) or (NME2 and NME1) or (NME6) or (NME7) or (NME7) or (NME2 and NME1) | -
Guanylate Cyclase | Guanosine triphosphate => Cyclic GMP + Pyrophosphate | cytosol | 4.6.1.1, 4.6.1.2 | (GUCY1A2 and GUCY1B1) or NPR2 or (GUCY1A1 and GUCY1B2) or GUCY2F or NPR2 or GUCY2C or NPR1 or (GUCY1A2 and GUCY1B2) or GUCY2D or (GUCY1A1 and GUCY1B1) | -
"3', 5'-Cyclic-Nucleotide Phosphodiesterase" | H2O + Cyclic GMP => Hydrogen Ion + Guanosine monophosphate | cytosol | 3.1.4.17, 3.1.4.35 | (PDE3A) or (PDE6C) or (PDE9A) or (PDE11A) or (PDE9A) or (PDE1A) or (PDE9A) or (PDE9A) or (PDE5A) or (PDE10A) or (PDE9A) or (PDE6A and PDE6B and PDE6H) or (PDE3B) or (PDE9A) or (PDE9A) or (PDE1C) or (PDE1A) or (PDE2A) or (PDE9A) or (PDE1B) or (PDE9A) or (PDE9A) or (PDE9A) or (PDE5A) or (PDE9A) or (PDE9A) or (PDE9A) or (PDE9A) or (PDE3B) or (PDE5A) or (PDE9A) or (PDE6A and PDE6C and PDE6B and PDE6D and PDE6G) or (PDE9A) | -
IMP Dehydrogenase | H2O + NAD + Inosinic acid => Hydrogen Ion + NADH + Xanthylic acid | cytosol | 1.1.1.205 | IMPDH1 or IMPDH2 or IMPDH1 | -
GMP Synthase | H2O + ATP + L-Glutamine + Xanthylic acid => 2 Hydrogen Ion + L-Glutamic acid + AMP + Pyrophosphate + Guanosine monophosphate | cytosol | 6.3.5.2 | GMPS | -
ATP Diphosphohydrolase | 2 H2O + ATP => 2 Hydrogen Ion + 2 Phosphate + AMP | extracellular space | 3.6.1.5 | ENTPD2 or ENTPD2 or ENTPD1 or ENTPD3 or ENTPD6 or ENTPD5 | -
"Cytidylate Kinase (CMP), Mitochondrial" | ATP + Cytidine monophosphate <=> ADP + CDP | mitochondrion | 2.7.4.14, 2.7.4.25 | CMPK2 | -
"Nucleoside-Diphosphate Kinase (ATP:CDP), Mitochondrial" | ATP + CDP <=> ADP + Cytidine triphosphate | mitochondrion | 2.7.4.6 | NME4 or NME6 | -
DUTP Diphosphatase | H2O + Deoxyuridine triphosphate => Hydrogen Ion + Pyrophosphate + dUMP | mitochondrion | 3.6.1.-, 3.6.1.23, 3.6.1.9 | DUT or ITPA | -
"Uridylate Kinase (dUMP), Mitochondrial" | ATP + dUMP <=> ADP + dUDP | mitochondrion | 2.7.4.13, 2.7.4.4, 2.7.4.9 | DTYMK | -
"Deoxycytidine Kinase, Mitochondrial (ATP)" | ATP + Deoxycytidine <=> Hydrogen Ion + ADP + dCMP | mitochondrion | 2.7.1.145, 2.7.1.213, 2.7.1.74 | - | -
"Nucleoside-Diphosphatase (UDP), Endoplasmic Reticulum" | H2O + Uridine 5'-diphosphate => Hydrogen Ion + Phosphate + Uridine 5'-monophosphate | endoplasmic reticulum | 3.6.1.5, 3.6.1.6 | CANT1 or ENTPD5 or ENTPD4 | -
"Nucleoside-Diphosphatase (UDP), Golgi Apparatus" | Uridine 5'-diphosphate + H2O => Hydrogen Ion + Phosphate + Uridine 5'-monophosphate | Golgi apparatus | 3.6.1.5, 3.6.1.6 | ENTPD4 | -
"5'-Nucleotidase (AMP), Extracellular" | H2O + AMP => Adenosine + Phosphate | extracellular space | 3.1.3.5 | NT5E or NT5C | -
Adenylate Kinase | ATP + AMP <=> 2 ADP | cytosol | 2.7.4.3 | AK4 or AK4 or AK2 or AK2 or AK2 or AK4 | -
"3', 5'-Bisphosphate Nucleotidase" | H2O + "Adenosine 3',5'-diphosphate" => Phosphate + AMP | cytosol | 3.1.3.7, 3.1.3.97 | BPNT1 | -
Purine-Nucleoside Phosphorylase (Adenosine) | Phosphate + Adenosine <=> Adenine + Ribose 1-phosphate | cytosol | 2.4.2.1 | PNP | -
ATP:dUMP Phosphotransferase | ATP + dUMP <=> ADP + dUDP | cytosol | 3.2.1.18 | - | -
Nucleoside-Diphosphate Kinase (ATP:dUDP) | ATP + dUDP <=> ADP + Deoxyuridine triphosphate | cytosol | 2.7.4.6 | NME4 or NME6 | -
ADPribose Diphosphatase | H2O + Adenosine diphosphate ribose => 2 Hydrogen Ion + AMP + D-Ribose 5-phosphate | cytosol | 3.6.1.13 | NUDT5 | -
Adenosine Kinase | ATP + Adenosine => Hydrogen Ion + ADP + AMP | cytosol | 2.7.1.20, 2.7.1.74 | - | -
"Adenylate Kinase, Mitochondrial" | ATP + AMP <=> 2 ADP | mitochondrion | 2.7.4.3 | AK4 or AK4 or AK2 or AK2 or AK2 or AK4 | -
Adentylate Kinase (GTP) | AMP + Guanosine triphosphate <=> ADP + Guanosine diphosphate | mitochondrion | 2.7.4.10, 2.7.4.4 | AK3 | -
Adenylate Kinase (D Form) | Deoxyadenosine monophosphate + Deoxyadenosine triphosphate <=> 2 dADP | cytosol | - | AK5 or AK5 | -
"Cytidylate Kinase (dCMP, dATP)" | Deoxyadenosine triphosphate + dCMP <=> dADP + dCDP | cytosol | - | CMPK1 | -
ATP:AMP Phosphotransferase Ec:2.7.4.11 | ATP + Deoxyadenosine monophosphate <=> ADP + dADP | cytosol | 2.7.4.11 | AK2 or AK1 or AK7 or AK5 or AK4 or 100507855.1 | -
Nucleoside-Diphosphate Kinase (ATP:dCDP) | ATP + dCDP <=> ADP + dCTP | cytosol | 2.7.4.6 | NME4 | -
2-Deoxyadenosine 5-Diphosphate:Oxidized-Thioredoxin 2-Oxidoreductase | H2O + dCTP + Oxidized Thioredoxin <=> Cytidine triphosphate + Reduced Thioredoxin | cytosol | 1.17.4.1 | RRM2B and RRM1 and RRM2 | -
"Cytidylate Kinase (CMP, CTP)" | Cytidine monophosphate + Cytidine triphosphate <=> 2 CDP | cytosol | 2.7.4.14 | CMPK1 | -
"Cytidylate Kinase (CMP, dGTP)" | Cytidine monophosphate + dGTP <=> CDP + dGDP | cytosol | - | CMPK1 | -
2-Deoxyadenosine 5-Diphosphate:Oxidized-Thioredoxin 2-Oxidoreductase | H2O + dGTP + Oxidized Thioredoxin <=> Guanosine triphosphate + Reduced Thioredoxin | cytosol | 1.17.4.1 | RRM2B and RRM1 and RRM2 | -
Guanylate Cyclase | Guanosine triphosphate => Cyclic GMP + Pyrophosphate | cytosol | 4.6.1.1, 4.6.1.2 | (GUCY1A2 and GUCY1B1) or NPR2 or (GUCY1A1 and GUCY1B2) or GUCY2F or NPR2 or GUCY2C or NPR1 or (GUCY1A2 and GUCY1B2) or GUCY2D or (GUCY1A1 and GUCY1B1) | -
"3', 5'-Cyclic-Nucleotide Phosphodiesterase" | H2O + Cyclic GMP => Hydrogen Ion + Guanosine monophosphate | cytosol | 3.1.4.17, 3.1.4.35 | (PDE3A) or (PDE6C) or (PDE9A) or (PDE11A) or (PDE9A) or (PDE1A) or (PDE9A) or (PDE9A) or (PDE5A) or (PDE10A) or (PDE9A) or (PDE6A and PDE6B and PDE6H) or (PDE3B) or (PDE9A) or (PDE9A) or (PDE1C) or (PDE1A) or (PDE2A) or (PDE9A) or (PDE1B) or (PDE9A) or (PDE9A) or (PDE9A) or (PDE5A) or (PDE9A) or (PDE9A) or (PDE9A) or (PDE9A) or (PDE3B) or (PDE5A) or (PDE9A) or (PDE6A and PDE6C and PDE6B and PDE6D and PDE6G) or (PDE9A) | -
Guanylate Kinase (GMP:ATP) | ATP + Guanosine monophosphate <=> ADP + Guanosine diphosphate | cytosol | 2.7.4.8 | GUK1 | -
Adenosine Monophosphate Deaminase | H2O + Hydrogen Ion + AMP => Ammonia + Inosinic acid | cytosol | 3.5.4.17, 3.5.4.6 | AMPD2 or AMPD1 or AMPD2 or AMPD3 or AMPD2 | -
Adenylosuccinate Synthase | L-Aspartic acid + Guanosine triphosphate + Inosinic acid => 2 Hydrogen Ion + Phosphate + Guanosine diphosphate + Adenylsuccinic acid | cytosol | 6.3.4.4 | ADSS2 or ADSS1 or ADSS1 | -
Adenylosuccinate Lyase | Adenylsuccinic acid => AMP + Fumaric acid | cytosol | 4.3.2.2 | ADSL or ADSL | -
Sulfate Adenylyltransferase | Hydrogen Ion + ATP + Sulfate => Pyrophosphate + Adenosine phosphosulfate | cytosol | 2.7.7.4 | PAPSS2 or PAPSS1 | -
Adenylyl-Sulfate Kinase | ATP + Adenosine phosphosulfate => Hydrogen Ion + ADP + Phosphoadenosine phosphosulfate | cytosol | 2.7.1.25 | PAPSS2 or PAPSS1 | -
Thioredoxin Reductase (NADPH) | Hydrogen Ion + NADPH + Oxidized Thioredoxin => NADP + Reduced Thioredoxin | cytosol | 1.6.4.5, 1.8.1.9 | TXNRD1 or TXNRD1 or TXNRD1 or TXNRD1 | -
Ribonucleoside-Diphosphate Reductase (ADP) | ADP + Reduced Thioredoxin => H2O + dADP + Oxidized Thioredoxin | cytosol | 1.17.4.1 | (RRM1 and RRM2) or RRM2B | -
2-Deoxyadenosine 5-Diphosphate:Oxidized-Thioredoxin 2-Oxidoreductase | H2O + Deoxyuridine triphosphate + Oxidized Thioredoxin <=> Uridine triphosphate + Reduced Thioredoxin | cytosol | 1.17.4.1 | RRM2B and RRM1 and RRM2 | -
Ribonucleoside-Diphosphate Reductase (UDP) | Uridine 5'-diphosphate + Reduced Thioredoxin => H2O + dUDP + Oxidized Thioredoxin | cytosol | 1.17.4.1 | (RRM1 and RRM2) or RRM2B | -
DUTP:Cytidine 5-Phosphotransferase | Cytidine + Deoxyuridine triphosphate <=> Hydrogen Ion + Cytidine monophosphate + dUDP | cytosol | 2.7.1.48 | UCK1 or UCK2 | -
DUTP:Uridine 5-Phosphotransferase | Uridine + Deoxyuridine triphosphate <=> Hydrogen Ion + dUDP + Uridine 5'-monophosphate | cytosol | 2.7.1.48 | UCK1 or UCK2 or UCKL1 | -
Nucleoside-Diphosphate Kinase (ATP:dUDP) | ATP + dUDP <=> ADP + Deoxyuridine triphosphate | cytosol | 2.7.4.6 | NME4 or NME6 | -
ATP:dUMP Phosphotransferase | ATP + dUMP <=> ADP + dUDP | cytosol | 3.2.1.18 | - | -
Guanosine Aminohydrolase | H2O + Hydrogen Ion + Guanosine <=> Ammonia + Xanthosine | cytosol | 3.5.4.15 | - | -
Purine-Nucleoside Phosphorylase (Xanthosine) | Phosphate + Xanthosine <=> Xanthine + Ribose 1-phosphate | cytosol | 2.4.2.-, 2.4.2.1 | PNP | -
Purine-Nucleoside Phosphorylase (Adenosine) | Phosphate + Adenosine <=> Adenine + Ribose 1-phosphate | cytosol | 2.4.2.1 | PNP | -
UMP Kinase | ATP + Uridine 5'-monophosphate <=> ADP + Uridine 5'-diphosphate | cytosol | 2.7.4.14, 2.7.4.22, 2.7.4.4 | CMPK1 | -
Nucleoside-Diphosphate Kinase (ATP:UDP) | ATP + Uridine 5'-diphosphate <=> ADP + Uridine triphosphate | cytosol | 2.7.4.6 | (NME2 and NME1) or (NME1 and NME2) | -
IMP Dehydrogenase | H2O + NAD + Inosinic acid => Hydrogen Ion + NADH + Xanthylic acid | cytosol | 1.1.1.205 | IMPDH1 or IMPDH2 or IMPDH1 | -
5'-Nucleotidase (XMP) | H2O + Xanthylic acid => Phosphate + Xanthosine | cytosol | 3.1.3.5 | NT5C2 or NT5C or NT5C1B or NT5C1B or NT5C1A or NT5C3A or NT5E | -
GMP Synthase | H2O + ATP + L-Glutamine + Xanthylic acid => 2 Hydrogen Ion + L-Glutamic acid + AMP + Pyrophosphate + Guanosine monophosphate | cytosol | 6.3.5.2 | GMPS | -
Adenylate Cyclase | ATP => Pyrophosphate + Cyclic AMP | cytosol | 4.6.1.1 | ADCY6 or ADCY10 or ADCY3 or ADCY6 or ADCY8 or ADCY2 or ADCY7 or ADCY1 or ADCY4 or ADCY9 or ADCY5 | -
"3', 5'-Cyclic-Nucleotide Phosphodiesterase" | H2O + Cyclic AMP => Hydrogen Ion + AMP | cytosol | 3.1.4.17, 3.1.4.53 | PDE3A or PDE4B or PDE8A or PDE1B or PDE7A or PDE4C or PDE7A or PDE1C or PDE4D or PDE1A or PDE3B or PDE8A or PDE10A or PDE8A or PDE3B or PDE4A or PDE2A or PDE1A or PDE8A or PDE8A or PDE7B or PDE11A or PDE8B | -
"Adenosine Kinase, Mitochondrial" | ATP + Adenosine => Hydrogen Ion + ADP + AMP | mitochondrion | 2.7.1.20, 2.7.1.74 | - | -
"Deoxycytidine Kinase, Mitochondrial (ATP)" | ATP + Deoxycytidine <=> Hydrogen Ion + ADP + dCMP | mitochondrion | 2.7.1.145, 2.7.1.213, 2.7.1.74 | - | -
ATP Diphosphohydrolase | 2 H2O + ATP => 2 Hydrogen Ion + 2 Phosphate + AMP | extracellular space | 3.6.1.5 | ENTPD2 or ENTPD2 or ENTPD1 or ENTPD3 or ENTPD6 or ENTPD5 | -
"Cytidine Kinase (ATP), Mitochondrial" | ATP + Cytidine => Hydrogen Ion + ADP + Cytidine monophosphate | mitochondrion | 2.7.1.213, 2.7.1.48 | - | -
"Cytidylate Kinase (CMP), Mitochondrial" | ATP + Cytidine monophosphate <=> ADP + CDP | mitochondrion | 2.7.4.14, 2.7.4.25 | CMPK2 | -
"Nucleoside-Diphosphate Kinase (ATP:CDP), Mitochondrial" | ATP + CDP <=> ADP + Cytidine triphosphate | mitochondrion | 2.7.4.6 | NME4 or NME6 | -
"Deoxycytidine Deaminase, Nuclear" | H2O + Hydrogen Ion + Deoxycytidine => Ammonia + Deoxyuridine | nucleus | 3.5.4.5 | AICDA | -
DUTP Diphosphatase | H2O + Deoxyuridine triphosphate => Hydrogen Ion + Pyrophosphate + dUMP | mitochondrion | 3.6.1.-, 3.6.1.23, 3.6.1.9 | DUT or ITPA | -
"Nucleoside-Diphosphatase (UDP), Endoplasmic Reticulum" | H2O + Uridine 5'-diphosphate => Hydrogen Ion + Phosphate + Uridine 5'-monophosphate | endoplasmic reticulum | 3.6.1.5, 3.6.1.6 | CANT1 or ENTPD5 or ENTPD4 | -
"Nucleoside-Diphosphatase (UDP), Golgi Apparatus" | Uridine 5'-diphosphate + H2O => Hydrogen Ion + Phosphate + Uridine 5'-monophosphate | Golgi apparatus | 3.6.1.5, 3.6.1.6 | ENTPD4 | -
"Nucleoside-Diphosphate Kinase (ATP:dTDP), Mitochondrial" | ATP + dTDP => ADP + Thymidine 5'-triphosphate | mitochondrion | 2.7.4.6 | NME4 | -
"5'-Nucleotidase (AMP), Extracellular" | H2O + AMP => Adenosine + Phosphate | extracellular space | 3.1.3.5 | NT5E or NT5C | -
Thymidine Kinase (ATP:Thymidine) | ATP + Thymidine => Hydrogen Ion + ADP + 5-Thymidylic acid | mitochondrion | 2.7.1.145, 2.7.1.21 | TK2 | -
Hypoxanthine:Oxygen Oxidoreductase | H2O + Oxygen + Hypoxanthine => Hydrogen peroxide + Xanthine | cytosol | 1.17.3.2 | XDH | -
Adenylate Kinase | ATP + AMP <=> 2 ADP | cytosol | 2.7.4.3 | AK4 or AK4 or AK2 or AK2 or AK2 or AK4 | -
"3', 5'-Bisphosphate Nucleotidase" | H2O + "Adenosine 3',5'-diphosphate" => Phosphate + AMP | cytosol | 3.1.3.7, 3.1.3.97 | BPNT1 | -
Nucleoside-Diphosphate Kinase (ATP:IDP) | ATP + IDP <=> ADP + Inosine triphosphate | cytosol | 2.7.4.6 | (NME2 and NME1) or (NME1 and NME2) | -
5'-Nucleotidase (AMP) | H2O + AMP => Phosphate + Adenosine | cytosol | 3.1.3.5 | NT5E or NT5C | -
Adenosine Kinase | ATP + Adenosine => Hydrogen Ion + ADP + AMP | cytosol | 2.7.1.20, 2.7.1.74 | - | -
Adenylate Cyclase | ATP => Pyrophosphate + Cyclic AMP | cytosol | 4.6.1.1 | ADCY6 or ADCY10 or ADCY3 or ADCY6 or ADCY8 or ADCY2 or ADCY7 or ADCY1 or ADCY4 or ADCY9 or ADCY5 | -
"3', 5'-Cyclic-Nucleotide Phosphodiesterase" | H2O + Cyclic AMP => Hydrogen Ion + AMP | cytosol | 3.1.4.17, 3.1.4.53 | PDE3A or PDE4B or PDE8A or PDE1B or PDE7A or PDE4C or PDE7A or PDE1C or PDE4D or PDE1A or PDE3B or PDE8A or PDE10A or PDE8A or PDE3B or PDE4A or PDE2A or PDE1A or PDE8A or PDE8A or PDE7B or PDE11A or PDE8B | -
Adenosine Monophosphate Deaminase | H2O + Hydrogen Ion + AMP => Ammonia + Inosinic acid | cytosol | 3.5.4.17, 3.5.4.6 | AMPD2 or AMPD1 or AMPD2 or AMPD3 or AMPD2 | -
Adenylosuccinate Synthase | L-Aspartic acid + Guanosine triphosphate + Inosinic acid => 2 Hydrogen Ion + Phosphate + Guanosine diphosphate + Adenylsuccinic acid | cytosol | 6.3.4.4 | ADSS2 or ADSS1 or ADSS1 | -
Adenylosuccinate Lyase | Adenylsuccinic acid => AMP + Fumaric acid | cytosol | 4.3.2.2 | ADSL or ADSL | -
Adentylate Kinase (GTP) | AMP + Guanosine triphosphate <=> ADP + Guanosine diphosphate | cytosol | 2.7.4.10, 2.7.4.4 | AK5 or AK5 | -
Cytidylate Kinase (dCMP) (GTP) | Guanosine triphosphate + dCMP <=> Guanosine diphosphate + dCDP | cytosol | - | AK5 or AK5 | -
"Cytidylate Kinase (dCMP, dGTP)" | dGTP + dCMP <=> dGDP + dCDP | cytosol | - | CMPK1 | -
Cytidylate Kinase (dCMP) | Cytidine triphosphate + dCMP <=> CDP + dCDP | cytosol | 2.7.4.14 | CMPK1 | -
"Cytidylate Kinase (CMP, dGTP)" | Cytidine monophosphate + dGTP <=> CDP + dGDP | cytosol | - | CMPK1 | -
UMP Kinase (CTP) | Cytidine triphosphate + Uridine 5'-monophosphate <=> Uridine 5'-diphosphate + CDP | cytosol | - | CMPK1 | -
Nucleoside-Diphosphate Kinase (ATP:dGDP) | ATP + dGDP <=> ADP + dGTP | cytosol | 2.7.4.6 | NME4 or NME6 | -
2-Deoxyadenosine 5-Diphosphate:Oxidized-Thioredoxin 2-Oxidoreductase | H2O + dGTP + Oxidized Thioredoxin <=> Guanosine triphosphate + Reduced Thioredoxin | cytosol | 1.17.4.1 | RRM2B and RRM1 and RRM2 | -
Guanylate Cyclase | Guanosine triphosphate => Cyclic GMP + Pyrophosphate | cytosol | 4.6.1.1, 4.6.1.2 | (GUCY1A2 and GUCY1B1) or NPR2 or (GUCY1A1 and GUCY1B2) or GUCY2F or NPR2 or GUCY2C or NPR1 or (GUCY1A2 and GUCY1B2) or GUCY2D or (GUCY1A1 and GUCY1B1) | -
"3', 5'-Cyclic-Nucleotide Phosphodiesterase" | H2O + Cyclic GMP => Hydrogen Ion + Guanosine monophosphate | cytosol | 3.1.4.17, 3.1.4.35 | (PDE3A) or (PDE6C) or (PDE9A) or (PDE11A) or (PDE9A) or (PDE1A) or (PDE9A) or (PDE9A) or (PDE5A) or (PDE10A) or (PDE9A) or (PDE6A and PDE6B and PDE6H) or (PDE3B) or (PDE9A) or (PDE9A) or (PDE1C) or (PDE1A) or (PDE2A) or (PDE9A) or (PDE1B) or (PDE9A) or (PDE9A) or (PDE9A) or (PDE5A) or (PDE9A) or (PDE9A) or (PDE9A) or (PDE9A) or (PDE3B) or (PDE5A) or (PDE9A) or (PDE6A and PDE6C and PDE6B and PDE6D and PDE6G) or (PDE9A) | -
Guanylate Kinase (GMP:ATP) | ATP + Guanosine monophosphate <=> ADP + Guanosine diphosphate | cytosol | 2.7.4.8 | GUK1 | -
Ribonucleoside-Diphosphate Reductase (GDP) | Guanosine diphosphate + Reduced Thioredoxin => H2O + dGDP + Oxidized Thioredoxin | cytosol | 1.17.4.1 | (RRM1 and RRM2) or RRM2B | -
Thioredoxin Reductase (NADPH) | Hydrogen Ion + NADPH + Oxidized Thioredoxin => NADP + Reduced Thioredoxin | cytosol | 1.6.4.5, 1.8.1.9 | TXNRD1 or TXNRD1 or TXNRD1 or TXNRD1 | -
2-Deoxyadenosine 5-Diphosphate:Oxidized-Thioredoxin 2-Oxidoreductase | H2O + dCTP + Oxidized Thioredoxin <=> Cytidine triphosphate + Reduced Thioredoxin | cytosol | 1.17.4.1 | RRM2B and RRM1 and RRM2 | -
2-Deoxyadenosine 5-Diphosphate:Oxidized-Thioredoxin 2-Oxidoreductase | H2O + Deoxyuridine triphosphate + Oxidized Thioredoxin <=> Uridine triphosphate + Reduced Thioredoxin | cytosol | 1.17.4.1 | RRM2B and RRM1 and RRM2 | -
Ribonucleoside-Diphosphate Reductase (ADP) | ADP + Reduced Thioredoxin => H2O + dADP + Oxidized Thioredoxin | cytosol | 1.17.4.1 | (RRM1 and RRM2) or RRM2B | -
Adenylate Kinase (D Form) | Deoxyadenosine monophosphate + Deoxyadenosine triphosphate <=> 2 dADP | cytosol | - | AK5 or AK5 | -
CTP Synthase (NH3) | Ammonia + ATP + Uridine triphosphate => 2 Hydrogen Ion + ADP + Phosphate + Cytidine triphosphate | cytosol | 6.3.4.2 | CTPS1 or CTPS2 | -
Sulfate Adenylyltransferase | Hydrogen Ion + ATP + Sulfate => Pyrophosphate + Adenosine phosphosulfate | cytosol | 2.7.7.4 | PAPSS2 or PAPSS1 | -
Adenylyl-Sulfate Kinase | ATP + Adenosine phosphosulfate => Hydrogen Ion + ADP + Phosphoadenosine phosphosulfate | cytosol | 2.7.1.25 | PAPSS2 or PAPSS1 | -
Guanosine Aminohydrolase | H2O + Hydrogen Ion + Guanosine <=> Ammonia + Xanthosine | cytosol | 3.5.4.15 | - | -
Purine-Nucleoside Phosphorylase (Xanthosine) | Phosphate + Xanthosine <=> Xanthine + Ribose 1-phosphate | cytosol | 2.4.2.-, 2.4.2.1 | PNP | -
Purine-Nucleoside Phosphorylase (Adenosine) | Phosphate + Adenosine <=> Adenine + Ribose 1-phosphate | cytosol | 2.4.2.1 | PNP | -
Nucleoside-Diphosphate Kinase (ATP:dCDP) | ATP + dCDP <=> ADP + dCTP | cytosol | 2.7.4.6 | NME4 | -
"Cytidylate Kinase (dCMP, dCTP)" | dCMP + dCTP <=> 2 dCDP | cytosol | - | CMPK1 | -
IMP Dehydrogenase | H2O + NAD + Inosinic acid => Hydrogen Ion + NADH + Xanthylic acid | cytosol | 1.1.1.205 | IMPDH1 or IMPDH2 or IMPDH1 | -
GMP Synthase | H2O + ATP + L-Glutamine + Xanthylic acid => 2 Hydrogen Ion + L-Glutamic acid + AMP + Pyrophosphate + Guanosine monophosphate | cytosol | 6.3.5.2 | GMPS | -
"Adenosine Kinase, Mitochondrial" | ATP + Adenosine => Hydrogen Ion + ADP + AMP | mitochondrion | 2.7.1.20, 2.7.1.74 | - | -
"Deoxycytidine Kinase, Mitochondrial (ATP)" | ATP + Deoxycytidine <=> Hydrogen Ion + ADP + dCMP | mitochondrion | 2.7.1.145, 2.7.1.213, 2.7.1.74 | - | -
ATP Diphosphohydrolase | 2 H2O + ATP => 2 Hydrogen Ion + 2 Phosphate + AMP | extracellular space | 3.6.1.5 | ENTPD2 or ENTPD2 or ENTPD1 or ENTPD3 or ENTPD6 or ENTPD5 | -
"Cytidylate Kinase (CMP), Mitochondrial" | ATP + Cytidine monophosphate <=> ADP + CDP | mitochondrion | 2.7.4.14, 2.7.4.25 | CMPK2 | -
"Nucleoside-Diphosphate Kinase (ATP:CDP), Mitochondrial" | ATP + CDP <=> ADP + Cytidine triphosphate | mitochondrion | 2.7.4.6 | NME4 or NME6 | -
Deoxyadenosine Kinase | ATP + Deoxyadenosine => Hydrogen Ion + ADP + Deoxyadenosine monophosphate | cytosol | 2.7.1.145, 2.7.1.74, 2.7.1.76 | - | -
DUTP Diphosphatase | H2O + Deoxyuridine triphosphate => Hydrogen Ion + Pyrophosphate + dUMP | mitochondrion | 3.6.1.-, 3.6.1.23, 3.6.1.9 | DUT or ITPA | -
"5'-Nucleotidase (dUMP), Mitochondrial" | H2O + dUMP => Phosphate + Deoxyuridine | mitochondrion | 3.1.3.5, 3.1.3.89 | NT5M | -
"Nucleoside-Diphosphatase (UDP), Golgi Apparatus" | Uridine 5'-diphosphate + H2O => Hydrogen Ion + Phosphate + Uridine 5'-monophosphate | Golgi apparatus | 3.6.1.5, 3.6.1.6 | ENTPD4 | -
"Nucleoside-Diphosphate Kinase (ATP:dCDP), Mitochondrial" | ATP + dCDP => ADP + dCTP | mitochondrion | 2.7.4.6 | NME4 | -
"5'-Nucleotidase (AMP), Extracellular" | H2O + AMP => Adenosine + Phosphate | extracellular space | 3.1.3.5 | NT5E or NT5C | -
Adenylate Kinase | ATP + AMP <=> 2 ADP | cytosol | 2.7.4.3 | AK4 or AK4 or AK2 or AK2 or AK2 or AK4 | -
"3', 5'-Bisphosphate Nucleotidase" | H2O + "Adenosine 3',5'-diphosphate" => Phosphate + AMP | cytosol | 3.1.3.7, 3.1.3.97 | BPNT1 | -
Nucleoside-Diphosphate Kinase (ATP:IDP) | ATP + IDP <=> ADP + Inosine triphosphate | cytosol | 2.7.4.6 | (NME2 and NME1) or (NME1 and NME2) | -
ADPribose Diphosphatase | H2O + Adenosine diphosphate ribose => 2 Hydrogen Ion + AMP + D-Ribose 5-phosphate | cytosol | 3.6.1.13 | NUDT5 | -
Adenosine Kinase | ATP + Adenosine => Hydrogen Ion + ADP + AMP | cytosol | 2.7.1.20, 2.7.1.74 | - | -
Adenylate Cyclase | ATP => Pyrophosphate + Cyclic AMP | cytosol | 4.6.1.1 | ADCY6 or ADCY10 or ADCY3 or ADCY6 or ADCY8 or ADCY2 or ADCY7 or ADCY1 or ADCY4 or ADCY9 or ADCY5 | -
"3', 5'-Cyclic-Nucleotide Phosphodiesterase" | H2O + Cyclic AMP => Hydrogen Ion + AMP | cytosol | 3.1.4.17, 3.1.4.53 | PDE3A or PDE4B or PDE8A or PDE1B or PDE7A or PDE4C or PDE7A or PDE1C or PDE4D or PDE1A or PDE3B or PDE8A or PDE10A or PDE8A or PDE3B or PDE4A or PDE2A or PDE1A or PDE8A or PDE8A or PDE7B or PDE11A or PDE8B | -
Adenosine Monophosphate Deaminase | H2O + Hydrogen Ion + AMP => Ammonia + Inosinic acid | cytosol | 3.5.4.17, 3.5.4.6 | AMPD2 or AMPD1 or AMPD2 or AMPD3 or AMPD2 | -
Adenylosuccinate Synthase | L-Aspartic acid + Guanosine triphosphate + Inosinic acid => 2 Hydrogen Ion + Phosphate + Guanosine diphosphate + Adenylsuccinic acid | cytosol | 6.3.4.4 | ADSS2 or ADSS1 or ADSS1 | -
Adenylosuccinate Lyase | Adenylsuccinic acid => AMP + Fumaric acid | cytosol | 4.3.2.2 | ADSL or ADSL | -
Adentylate Kinase (GTP) | AMP + Guanosine triphosphate <=> ADP + Guanosine diphosphate | cytosol | 2.7.4.10, 2.7.4.4 | AK5 or AK5 | -
Cytidylate Kinase (dCMP) (GTP) | Guanosine triphosphate + dCMP <=> Guanosine diphosphate + dCDP | cytosol | - | AK5 or AK5 | -
UMP Kinase (dCTP) | dCTP + Uridine 5'-monophosphate <=> Uridine 5'-diphosphate + dCDP | cytosol | - | CMPK1 | -
UMP Kinase (UTP) | Uridine triphosphate + Uridine 5'-monophosphate <=> 2 Uridine 5'-diphosphate | cytosol | - | CMPK1 | -
Ribonucleoside-Diphosphate Reductase (UDP) | Uridine 5'-diphosphate + Reduced Thioredoxin => H2O + dUDP + Oxidized Thioredoxin | cytosol | 1.17.4.1 | (RRM1 and RRM2) or RRM2B | -
DUTP:Uridine 5-Phosphotransferase | Uridine + Deoxyuridine triphosphate <=> Hydrogen Ion + dUDP + Uridine 5'-monophosphate | cytosol | 2.7.1.48 | UCK1 or UCK2 or UCKL1 | -
Nucleoside-Diphosphate Kinase (ATP:dUDP) | ATP + dUDP <=> ADP + Deoxyuridine triphosphate | cytosol | 2.7.4.6 | NME4 or NME6 | -
2-Deoxyadenosine 5-Diphosphate:Oxidized-Thioredoxin 2-Oxidoreductase | H2O + Deoxyuridine triphosphate + Oxidized Thioredoxin <=> Uridine triphosphate + Reduced Thioredoxin | cytosol | 1.17.4.1 | RRM2B and RRM1 and RRM2 | -
2-Deoxyadenosine 5-Diphosphate:Oxidized-Thioredoxin 2-Oxidoreductase | H2O + dGTP + Oxidized Thioredoxin <=> Guanosine triphosphate + Reduced Thioredoxin | cytosol | 1.17.4.1 | RRM2B and RRM1 and RRM2 | -

Subsystem: Nucleotide interconversion